One subsystem of Fischerella-sp-NIES-3754 (paromita98/RECONSTRUCTION-OF-GENOME-SCALE-METABOLIC-MODEL), a genome-scale metabolic model of an organism or community that the file does not name: 6 reactions and 1 gene.

reaction | equation | compartment | EC | gene rule | PMID
CTP:alpha-D-glucose-1-phosphate cytidylyltransferase | Glucose-1-phosphate + CTP <=> PPi + CDP-glucose | cytosol | 2.7.7.33 | NZ_AP017305_1_5299905_5300675 | -
alpha-D-Glucose 1-phosphate 1,6-phosphomutase | Glucose-1-phosphate <=> D-glucose-6-phosphate | cytosol | 5.4.2.2, 2.7.5.1 | - | -
D-Ribose 1,5-phosphomutase | Ribose 1-phosphate <=> ribose-5-phosphate | cytosol | 5.4.2.2, 2.7.5.1 | - | -
alpha-D-Hexose 1-phosphate 1,6-phosphomutase | alpha-D-Hexose 1-phosphate <=> alpha-D-Hexose 6-phosphate | cytosol | 5.4.2.2, 2.7.5.1 | - | -
alpha-D-glucose 1,6-phosphomutase | Glucose-1-phosphate <=> beta-D-Glucose 6-phosphate | cytosol | 5.4.2.2, 2.7.5.1 | - | -
D-Ribose 1,5-phosphomutase | Ribose 1-phosphate <=> alpha-D-Ribose 5-phosphate | cytosol | 5.4.2.2, 2.7.5.1 | - | -

Subsystem: CDP-6-deoxy-D-gulose biosynthesis